# Biosynthesis of secondary metabolites - Lineus longissimus (bootlace worm) (part 1 of 2)
KEGG pathway llon01110
Organism: Lineus longissimus (bootlace worm) (Eukaryotes > Animals > other Protostomes > Ribbon worms)
The steps and any description are KEGG's general ones. This genome's genes are matched to them by orthology.
Class: Pathway map

Heme biosynthesis, animals and fungi, glycine => heme (module M00868, complete in this genome):
1. Glycine <=> 5-Aminolevulinate. Succinyl-CoA + Glycine <=> 5-Aminolevulinate + CoA + CO2 (R00830, EC 2.3.1.37). Catalysed by 5-aminolevulinate synthase: 135491719, 135495316.
2. 5-Aminolevulinate <=> Porphobilinogen. 2 5-Aminolevulinate <=> Porphobilinogen + 2 H2O (R00036, EC 4.2.1.24). Catalysed by porphobilinogen synthase: 135501389.
3. Porphobilinogen <=> Hydroxymethylbilane. 4 Porphobilinogen + H2O <=> Hydroxymethylbilane + 4 Ammonia (R00084, EC 2.5.1.61). Catalysed by hydroxymethylbilane synthase: 135502455.
4. Hydroxymethylbilane <=> Uroporphyrinogen III. Hydroxymethylbilane <=> Uroporphyrinogen III + H2O (R03165, EC 4.2.1.75). Catalysed by uroporphyrinogen-III synthase: 135489257.
5. Uroporphyrinogen III <=> Coproporphyrinogen III. Uroporphyrinogen III <=> Coproporphyrinogen III + 4 CO2 (R03197, EC 4.1.1.37). Catalysed by uroporphyrinogen decarboxylase: 135486094.
6. Coproporphyrinogen III <=> Protoporphyrinogen IX. Coproporphyrinogen III + Oxygen <=> Protoporphyrinogen IX + 2 CO2 + 2 H2O (R03220, EC 1.3.3.3). Catalysed by coproporphyrinogen III oxidase: 135488778.
7. Protoporphyrinogen IX <=> Protoporphyrin. Protoporphyrinogen IX + 3 Oxygen <=> Protoporphyrin + 3 Hydrogen peroxide (R03222, EC 1.3.3.4). Catalysed by protoporphyrinogen/coproporphyrinogen III oxidase: 135502119.
8. Protoporphyrin <=> Heme. Protoporphyrin + Fe2+ <=> Heme + 2 H+ (R00310, EC 4.98.1.1). Catalysed by protoporphyrin/coproporphyrin ferrochelatase: 135499034.

C5 isoprenoid biosynthesis, mevalonate pathway (module M00095, complete in this genome):
1. Acetyl-CoA <=> Acetoacetyl-CoA. 2 Acetyl-CoA <=> CoA + Acetoacetyl-CoA (R00238, EC 2.3.1.16, 2.3.1.9). Catalysed by acetyl-CoA C-acetyltransferase: 135487932, 135487974; acetyl-CoA acyltransferase 2: 135492212; acetyl-CoA acyltransferase: 135486027, 135493694.
2. Acetoacetyl-CoA + Acetyl-CoA <=> (S)-3-Hydroxy-3-methylglutaryl-CoA. (S)-3-Hydroxy-3-methylglutaryl-CoA + CoA <=> Acetyl-CoA + H2O + Acetoacetyl-CoA (R01978, EC 2.3.3.10). Catalysed by hydroxymethylglutaryl-CoA synthase: 135486174.
3. (S)-3-Hydroxy-3-methylglutaryl-CoA <=> (R)-Mevalonate. (R)-Mevalonate + CoA + 2 NADP+ <=> (S)-3-Hydroxy-3-methylglutaryl-CoA + 2 NADPH + 2 H+ (R02082, EC 1.1.1.34). Catalysed by hydroxymethylglutaryl-CoA reductase (NADPH): 135483155.
4. (R)-Mevalonate <=> (R)-5-Phosphomevalonate. ATP + (R)-Mevalonate <=> ADP + (R)-5-Phosphomevalonate (R02245, EC 2.7.1.36). Catalysed by mevalonate kinase: 135483482.
5. (R)-5-Phosphomevalonate <=> (R)-5-Diphosphomevalonate. ATP + (R)-5-Phosphomevalonate <=> ADP + (R)-5-Diphosphomevalonate (R03245, EC 2.7.4.2). Catalysed by phosphomevalonate kinase: 135483509.
6. (R)-5-Diphosphomevalonate <=> Isopentenyl diphosphate. ATP + (R)-5-Diphosphomevalonate <=> ADP + Orthophosphate + Isopentenyl diphosphate + CO2 (R01121, EC 4.1.1.33). Catalysed by diphosphomevalonate decarboxylase: 135496202.
7. Isopentenyl diphosphate <=> Dimethylallyl diphosphate (R01123, EC 5.3.3.2). Catalysed by isopentenyl-diphosphate Delta-isomerase: 135500398.

C10-C20 isoprenoid biosynthesis, non-plant eukaryotes (module M00367, complete in this genome):
1. Dimethylallyl diphosphate + Isopentenyl diphosphate <=> Geranyl diphosphate. Dimethylallyl diphosphate + Isopentenyl diphosphate <=> Diphosphate + Geranyl diphosphate (R01658, EC 2.5.1.1). Catalysed by farnesyl diphosphate synthase: 135492734; geranylgeranyl diphosphate synthase, type III: 135484401.
2. Geranyl diphosphate + Isopentenyl diphosphate <=> trans,trans-Farnesyl diphosphate. Geranyl diphosphate + Isopentenyl diphosphate <=> Diphosphate + trans,trans-Farnesyl diphosphate (R02003, EC 2.5.1.10). Catalysed by farnesyl diphosphate synthase: 135492734; geranylgeranyl diphosphate synthase, type III: 135484401.
3. trans,trans-Farnesyl diphosphate + Isopentenyl diphosphate <=> Geranylgeranyl diphosphate. trans,trans-Farnesyl diphosphate + Isopentenyl diphosphate <=> Diphosphate + Geranylgeranyl diphosphate (R02061, EC 2.5.1.29). Catalysed by geranylgeranyl diphosphate synthase, type III: 135484401.

Ergocalciferol biosynthesis, FPP => ergosterol/ergocalciferol (module M00102, partly present):
1. trans,trans-Farnesyl diphosphate <=> Presqualene diphosphate. 2 trans,trans-Farnesyl diphosphate <=> Diphosphate + Presqualene diphosphate (R00702, EC 2.5.1.21). Catalysed by farnesyl-diphosphate farnesyltransferase: 135483581.
2. Presqualene diphosphate <=> Squalene. Presqualene diphosphate + NADPH + H+ <=> Diphosphate + Squalene + NADP+ (R02872, EC 2.5.1.21). Catalysed by farnesyl-diphosphate farnesyltransferase: 135483581.
3. Squalene <=> (S)-2,3-Epoxysqualene. Squalene + Oxygen + [Reduced NADPH---hemoprotein reductase] <=> (S)-2,3-Epoxysqualene + [Oxidized NADPH---hemoprotein reductase] + H2O (R02874, EC 1.14.14.17). Catalysed by squalene monooxygenase: 135488890.
4. (S)-2,3-Epoxysqualene <=> Lanosterol (R03199, EC 5.4.99.7). Catalysed by lanosterol synthase: 135500607.
5. Lanosterol <=> 4,4-Dimethyl-5alpha-cholesta-8,14,24-trien-3beta-ol. Lanosterol + 3 [Reduced NADPH---hemoprotein reductase] + 3 Oxygen <=> 4,4-Dimethyl-5alpha-cholesta-8,14,24-trien-3beta-ol + Formate + 3 [Oxidized NADPH---hemoprotein reductase] + 4 H2O (R05640, EC 1.14.14.154). Catalysed by sterol 14alpha-demethylase: 135500228.
6. 4,4-Dimethyl-5alpha-cholesta-8,14,24-trien-3beta-ol <=> 14-Demethyllanosterol. 14-Demethyllanosterol + NADP+ <=> 4,4-Dimethyl-5alpha-cholesta-8,14,24-trien-3beta-ol + NADPH + H+ (R05639, EC 1.3.1.70). Catalysed by Delta14-sterol reductase (lamin-B receptor): 135485215.
7. 14-Demethyllanosterol <=> 4alpha-Methylzymosterol-4-carboxylate. 14-Demethyllanosterol + 6 Ferrocytochrome b5 + 3 Oxygen + 6 H+ <=> 4alpha-Methylzymosterol-4-carboxylate + 6 Ferricytochrome b5 + 4 H2O (R07509, EC 1.14.18.9). Catalysed by methylsterol monooxygenase: 135498117.
8. 4alpha-Methylzymosterol-4-carboxylate <=> 3-Keto-4-methylzymosterol. 4alpha-Methylzymosterol-4-carboxylate + NADP+ <=> 3-Keto-4-methylzymosterol + NADPH + H+ + CO2 (R07494, EC 1.1.1.170). Catalysed by sterol-4alpha-carboxylate 3-dehydrogenase (decarboxylating): 135498092.
9. 3-Keto-4-methylzymosterol <=> 4alpha-Methylzymosterol. 3-Keto-4-methylzymosterol + NADPH + H+ <=> 4alpha-Methylzymosterol + NADP+ (R07495, EC 1.1.1.270). Catalysed by 17beta-estradiol 17-dehydrogenase / 3beta-hydroxysteroid 3-dehydrogenase: 135500109.
10. 4alpha-Methylzymosterol <=> 4alpha-Carboxy-5alpha-cholesta-8,24-dien-3beta-ol. 4alpha-Methylzymosterol + 6 Ferrocytochrome b5 + 3 Oxygen + 6 H+ <=> 4alpha-Carboxy-5alpha-cholesta-8,24-dien-3beta-ol + 6 Ferricytochrome b5 + 4 H2O (R12403, EC 1.14.18.9). Catalysed by methylsterol monooxygenase: 135498117.
11. 4alpha-Carboxy-5alpha-cholesta-8,24-dien-3beta-ol <=> Zymosterone. 4alpha-Carboxy-5alpha-cholesta-8,24-dien-3beta-ol + NADP+ <=> Zymosterone + NADPH + H+ + CO2 (R12404, EC 1.1.1.170). Catalysed by sterol-4alpha-carboxylate 3-dehydrogenase (decarboxylating): 135498092.
12. Zymosterone <=> Zymosterol. Zymosterone + NADPH + H+ <=> Zymosterol + NADP+ (R12405, EC 1.1.1.270). Catalysed by 17beta-estradiol 17-dehydrogenase / 3beta-hydroxysteroid 3-dehydrogenase: 135500109.
13. Zymosterol <=> Fecosterol. Reaction R04427. No gene is listed for this step.
14. Fecosterol => Episterol. Reaction R07497. No gene is listed for this step.
15. Episterol <=> 5-Dehydroepisterol. Episterol + 2 Ferrocytochrome b5 + Oxygen + 2 H+ <=> 5-Dehydroepisterol + 2 Ferricytochrome b5 + 2 H2O (R07491, EC 1.14.19.20). Catalysed by Delta7-sterol 5-desaturase: 135502292, 135502293, 135502380.
16. 5-Dehydroepisterol <=> Ergosta-5,7,22,24(28)-tetraen-3beta-ol. Reaction R07506. No gene is listed for this step.
17. Ergosta-5,7,22,24(28)-tetraen-3beta-ol <=> Ergosterol. Reaction R05641. No gene is listed for this step.
18. Ergosterol => Vitamin D2. Ergosterol + hn <=> Vitamin D2 (R03677). Non-enzymatic.

Photorespiration (module M00532, partly present):
1. D-Ribulose 1,5-bisphosphate <=> 2-Phosphoglycolate + 3-Phospho-D-glycerate. Reaction R03140. No gene is listed for this step.
2. 2-Phosphoglycolate <=> Glycolate. 2-Phosphoglycolate + H2O <=> Glycolate + Orthophosphate (R01334, EC 3.1.3.18). Catalysed by phosphoglycolate phosphatase: 135492340.
3. Glycolate + Oxygen <=> Glyoxylate + Hydrogen peroxide (R00475, EC 1.1.3.15). Catalysed by (S)-2-hydroxy-acid oxidase: 135484400, 135486977, 135486978, 135486979, 135488675, 135488943.
4. Hydrogen peroxide <=> Oxygen. 2 Hydrogen peroxide <=> Oxygen + 2 H2O (R00009, EC 1.11.1.6). Catalysed by catalase: 135487430, 135488264.
5. From the product of step 3: Glyoxylate + L-Glutamate <=> 2-Oxoglutarate + Glycine. Glycine + 2-Oxoglutarate <=> Glyoxylate + L-Glutamate (R00372, EC 2.6.1.44). Catalysed by alanine-glyoxylate transaminase / (R)-3-amino-2-methylpropionate-pyruvate transaminase: 135495454; alanine-glyoxylate transaminase / serine-glyoxylate transaminase / serine-pyruvate transaminase: 135497038.
Alternative to step 5: Glyoxylate => Glycine. L-Alanine + Glyoxylate <=> Pyruvate + Glycine (R00369, EC 2.6.1.44). Catalysed by alanine-glyoxylate transaminase / (R)-3-amino-2-methylpropionate-pyruvate transaminase: 135495454; alanine-glyoxylate transaminase / serine-glyoxylate transaminase / serine-pyruvate transaminase: 135497038.
6. Glycine <=> L-Serine. 5,10-Methylenetetrahydrofolate + Glycine + H2O <=> Tetrahydrofolate + L-Serine (R00945, EC 2.1.2.1). Catalysed by glycine hydroxymethyltransferase: 135487475, 135487586, 135497745.
7. L-Serine + Glyoxylate <=> Hydroxypyruvate + Glycine (R00588, EC 2.6.1.45). Catalysed by alanine-glyoxylate transaminase / serine-glyoxylate transaminase / serine-pyruvate transaminase: 135497038.
8. Hydroxypyruvate <=> D-Glycerate. D-Glycerate + NAD+ <=> Hydroxypyruvate + NADH + H+ (R01388, EC 1.1.1.81). Catalysed by glyoxylate/hydroxypyruvate reductase: 135493272. Alternatively: D-Glycerate + NADP+ <=> Hydroxypyruvate + NADPH + H+ (R01392, EC 1.1.1.79, 1.1.1.81). Catalysed by glyoxylate/hydroxypyruvate reductase: 135493272.
9. D-Glycerate <=> 3-Phospho-D-glycerate. Reaction R01514. No gene is listed for this step.
10. From the product of step 7: Glycine <=> Ammonia. Glycine + Tetrahydrofolate + NAD+ <=> 5,10-Methylenetetrahydrofolate + Ammonia + CO2 + NADH + H+ (R01221, EC 1.4.1.27). Catalysed by glycine cleavage system P protein (glycine dehydrogenase): 135486712; dihydrolipoyl dehydrogenase: 135490629; glycine cleavage system T protein (aminomethyltransferase): 135491557; glycine cleavage system H protein: 135495610.

Glyoxylate cycle (module M00012, partly present):
1. Acetyl-CoA + Oxaloacetate <=> Citrate. Citrate + CoA <=> Acetyl-CoA + H2O + Oxaloacetate (R00351, EC 2.3.3.1). Catalysed by citrate synthase: 135500088.
2. Citrate <=> cis-Aconitate. Citrate <=> cis-Aconitate + H2O (R01325, EC 4.2.1.3). Catalysed by aconitate hydratase: 135495183, 135498578.
3. cis-Aconitate <=> Isocitrate. Isocitrate <=> cis-Aconitate + H2O (R01900, EC 4.2.1.3). Catalysed by aconitate hydratase: 135495183, 135498578.
4. Isocitrate <=> Glyoxylate. Reaction R00479. No gene is listed for this step.
5. Acetyl-CoA + Glyoxylate => (S)-Malate. Reaction R00472 or R00473 then R10612. No gene is listed for this step.
6. (S)-Malate <=> Oxaloacetate. (S)-Malate + NAD+ <=> Oxaloacetate + NADH + H+ (R00342, EC 1.1.1.37). Catalysed by malate dehydrogenase: 135485562; malate dehydrogenase: 135483405.

Ornithine-ammonia cycle (module M00978, partly present):
1. Ammonia <=> L-Glutamine. ATP + L-Glutamate + Ammonia <=> ADP + Orthophosphate + L-Glutamine (R00253, EC 6.3.1.2). Catalysed by glutamine synthetase: 135501141.
2. L-Glutamine <=> Carbamoyl phosphate. 2 ATP + L-Glutamine + HCO3- + H2O <=> 2 ADP + Orthophosphate + L-Glutamate + Carbamoyl phosphate (R00575, EC 6.3.5.5). Catalysed by carbamoyl-phosphate synthase / aspartate carbamoyltransferase / dihydroorotase: 135487049.
3. Carbamoyl phosphate <=> L-Citrulline. Reaction R01398. No gene is listed for this step.
4. L-Citrulline <=> N-(L-Arginino)succinate. ATP + L-Citrulline + L-Aspartate <=> AMP + Diphosphate + N-(L-Arginino)succinate (R01954, EC 6.3.4.5). Catalysed by argininosuccinate synthase: 135501201.
5. N-(L-Arginino)succinate <=> L-Arginine. N-(L-Arginino)succinate <=> Fumarate + L-Arginine (R01086, EC 4.3.2.1). Catalysed by argininosuccinate lyase: 135500615.
6. L-Arginine <=> CO2 + Ammonia. Reaction R13308. No gene is listed for this step.

Further reactions:
Obtusifoliol <=> 4alpha-Methyl-5alpha-ergosta-8,14,24(28)-trien-3beta-ol. Obtusifoliol + 3 [Reduced NADPH---hemoprotein reductase] + 3 Oxygen <=> 4alpha-Methyl-5alpha-ergosta-8,14,24(28)-trien-3beta-ol + Formate + 3 [Oxidized NADPH---hemoprotein reductase] + 4 H2O (R05731, EC 1.14.14.154). Catalysed by sterol 14alpha-demethylase: 135500228.
4alpha-Methylfecosterol <=> 24-Methylenelophenol (R07484, EC 5.3.3.5). Catalysed by cholestenol Delta-isomerase: 135491357.
Delta7-Avenasterol <=> 5-Dehydroavenasterol. Delta7-Avenasterol + 2 Ferrocytochrome b5 + Oxygen + 2 H+ <=> 5-Dehydroavenasterol + 2 Ferricytochrome b5 + 2 H2O (R07486, EC 1.14.19.20). Catalysed by Delta7-sterol 5-desaturase: 135502292, 135502293, 135502380.
5-Dehydroavenasterol <=> Isofucosterol (R07487, EC 1.3.1.21). Catalysed by 7-dehydrocholesterol reductase: 135486924.
Isofucosterol <=> beta-Sitosterol. Isofucosterol + NADPH + H+ <=> beta-Sitosterol + NADP+ (R07488, EC 1.3.1.-). Catalysed by Delta24-sterol reductase: 135487063.
5-Dehydroepisterol <=> 24-Methylenecholesterol (R07492, EC 1.3.1.21). Catalysed by 7-dehydrocholesterol reductase: 135486924.
24-Methylenecholesterol <=> Campesterol. 24-Methylenecholesterol + NADPH + H+ <=> Campesterol + NADP+ (R07493, EC 1.3.1.-). Catalysed by Delta24-sterol reductase: 135487063.
4-Coumarate <=> p-Coumaroyl-CoA. ATP + 4-Coumarate + CoA <=> AMP + Diphosphate + p-Coumaroyl-CoA (R01616, EC 6.2.1.12). Catalysed by 4-coumarate--CoA ligase: 135484270, 135484756, 135485270.
3-Methyl-2-oxobutanoic acid <=> L-Valine. L-Valine + 2-Oxoglutarate <=> 3-Methyl-2-oxobutanoic acid + L-Glutamate (R01214, EC 2.6.1.42). Catalysed by branched-chain amino acid aminotransferase: 135492442.
(S)-3-Methyl-2-oxopentanoic acid <=> L-Isoleucine. L-Isoleucine + 2-Oxoglutarate <=> (S)-3-Methyl-2-oxopentanoic acid + L-Glutamate (R02199, EC 2.6.1.42). Catalysed by branched-chain amino acid aminotransferase: 135492442.
L-Glutamate <=> L-Glutamyl-tRNA(Glu). tRNA(Glu) + L-Glutamate + ATP <=> L-Glutamyl-tRNA(Glu) + Diphosphate + AMP (R05578, EC 6.1.1.17). Catalysed by glutamyl-tRNA synthetase: 135497807; bifunctional glutamyl/prolyl-tRNA synthetase: 135484107.
Riboflavin <=> FMN. ATP + Riboflavin <=> ADP + FMN (R00549, EC 2.7.1.26). Catalysed by riboflavin kinase: 135499137.
FMN <=> FAD. ATP + FMN <=> Diphosphate + FAD (R00161, EC 2.7.7.2). Catalysed by FAD synthetase: 135492215.
4-Hydroxybenzoate + all-trans-Polyprenyl diphosphate <=> 4-Hydroxy-3-polyprenylbenzoate. all-trans-Polyprenyl diphosphate + 4-Hydroxybenzoate <=> 4-Hydroxy-3-polyprenylbenzoate + Diphosphate (R05000, EC 2.5.1.39). Catalysed by 4-hydroxybenzoate polyprenyltransferase: 135493187.
2-Methoxy-6-all-trans-polyprenyl-1,4-benzoquinol <=> 5-Methoxy-2-methyl-3-(all-trans-polyprenyl)benzene-1,4-diol. S-Adenosyl-L-methionine + 2-Methoxy-6-all-trans-polyprenyl-1,4-benzoquinol <=> S-Adenosyl-L-homocysteine + 5-Methoxy-2-methyl-3-(all-trans-polyprenyl)benzene-1,4-diol (R09737, EC 2.1.1.201). Catalysed by 2-methoxy-6-polyprenyl-1,4-benzoquinol methylase: 135483882.
5-Methoxy-2-methyl-3-(all-trans-polyprenyl)benzene-1,4-diol <=> 3-Demethylubiquinol. 5-Methoxy-2-methyl-3-(all-trans-polyprenyl)benzene-1,4-diol + Reduced acceptor + Oxygen <=> 3-Demethylubiquinol + Acceptor + H2O (R12067, EC 1.14.99.60). Catalysed by 3-demethoxyubiquinol 3-hydroxylase: 135486949.
D-Fructose 6-phosphate <=> D-Mannose 6-phosphate. D-Mannose 6-phosphate <=> D-Fructose 6-phosphate (R00772, EC 5.3.1.8). Catalysed by mannose-6-phosphate isomerase: 135494562.
D-Mannose 6-phosphate <=> D-Mannose 1-phosphate (R01818, EC 5.4.2.8). Catalysed by phosphomannomutase: 135497911.
D-Mannose 1-phosphate <=> GDP-mannose. GTP + D-Mannose 1-phosphate <=> Diphosphate + GDP-mannose (R00885, EC 2.7.7.13). Catalysed by mannose-1-phosphate guanylyltransferase: 135491412, 135499624.
L-Galactose <=> L-Galactono-1,4-lactone. L-Galactose + NAD+ <=> L-Galactono-1,4-lactone + NADH + H+ (R07675, EC 1.1.1.122). Catalysed by D-threo-aldose 1-dehydrogenase: 135492124.
L-Methionine <=> S-Adenosyl-L-methionine. Orthophosphate + Diphosphate + S-Adenosyl-L-methionine <=> ATP + L-Methionine + H2O (R00177, EC 2.5.1.6). Catalysed by S-adenosylmethionine synthetase: 135491621, 135493683.
L-Tryptophan <=> Tryptamine. L-Tryptophan <=> Tryptamine + CO2 (R00685, EC 4.1.1.105, 4.1.1.28). Catalysed by aromatic-L-amino-acid/L-tryptophan decarboxylase: 135501098.
Amylose <=> Starch (R02110, EC 2.4.1.18). Catalysed by 1,4-alpha-glucan branching enzyme: 135492720.
L-Aspartate <=> beta-Alanine. L-Aspartate <=> beta-Alanine + CO2 (R00489, EC 4.1.1.11, 4.1.1.15). Catalysed by glutamate decarboxylase: 135498141; sulfinoalanine decarboxylase / aspartate 1-decarboxylase: 135495574.
Phenylpyruvate <=> L-Phenylalanine. L-Phenylalanine + 2-Oxoglutarate <=> Phenylpyruvate + L-Glutamate (R00694, EC 2.6.1.1, 2.6.1.5). Catalysed by tyrosine aminotransferase: 135495950; aspartate aminotransferase, cytoplasmic: 135489223, 135497942; aspartate aminotransferase, mitochondrial: 135495655.
O-Acetyl-L-serine + Hydrogen sulfide <=> L-Cysteine. O-Acetyl-L-serine + Hydrogen sulfide <=> L-Cysteine + Acetate (R00897, EC 2.5.1.47). Catalysed by cysteine synthase: 135485214.
24-Methylenecholesterol <=> 24-epi-Campesterol. 24-Methylenecholesterol + NADPH + H+ <=> 24-epi-Campesterol + NADP+ (R11096, EC 1.3.1.-). Catalysed by Delta24-sterol reductase: 135487063.
trans,trans-Farnesyl diphosphate <=> ditrans,polycis-Polyprenyl diphosphate. trans,trans-Farnesyl diphosphate + n Isopentenyl diphosphate <=> ditrans,polycis-Polyprenyl diphosphate + n Diphosphate (R05556, EC 2.5.1.87). Catalysed by ditrans,polycis-polyprenyl diphosphate synthase: 135487850; dehydrodolichyl diphosphate syntase complex subunit NUS1: 135488639.
trans,trans-Farnesyl diphosphate <=> all-trans-Decaprenyl diphosphate. trans,trans-Farnesyl diphosphate + 7 Isopentenyl diphosphate <=> all-trans-Decaprenyl diphosphate + 7 Diphosphate (R09249, EC 2.5.1.91). Catalysed by decaprenyl-diphosphate synthase subunit 1: 135498146; decaprenyl-diphosphate synthase subunit 2: 135488643.
trans,trans-Farnesyl diphosphate <=> S-Farnesyl protein. trans,trans-Farnesyl diphosphate + Protein-cysteine <=> S-Farnesyl protein + Diphosphate (R09844, EC 2.5.1.58). Catalysed by protein farnesyltransferase subunit beta: 135484364; protein farnesyltransferase/geranylgeranyltransferase type-1 subunit alpha: 135489320.
S-Farnesyl protein <=> Protein C-terminal S-farnesyl-L-cysteine. S-Farnesyl protein + H2O <=> Protein C-terminal S-farnesyl-L-cysteine + Peptide (R09845, EC 3.4.24.84). Catalysed by STE24 endopeptidase: 135488417; intramembrane prenyl-peptidase: 135484334.
Protein C-terminal S-farnesyl-L-cysteine <=> Protein C-terminal S-farnesyl-L-cysteine methyl ester. S-Adenosyl-L-methionine + Protein C-terminal S-farnesyl-L-cysteine <=> S-Adenosyl-L-homocysteine + Protein C-terminal S-farnesyl-L-cysteine methyl ester (R04496, EC 2.1.1.100). Catalysed by protein-S-isoprenylcysteine O-methyltransferase: 135496801.
Farnesylcysteine <=> 2-trans,6-trans-Farnesal. Farnesylcysteine + Oxygen + H2O <=> 2-trans,6-trans-Farnesal + L-Cysteine + Hydrogen peroxide (R09562, EC 1.8.3.5, 1.8.3.6). Catalysed by prenylcysteine oxidase / farnesylcysteine lyase: 135492211.
Lanosterol <=> 4,4-Dimethyl-5alpha-cholesta-8,14,24-trien-3beta-ol. Lanosterol + 6 Reduced ferredoxin + 6 H+ + 3 Oxygen <=> 4,4-Dimethyl-5alpha-cholesta-8,14,24-trien-3beta-ol + Formate + 6 Oxidized ferredoxin + 4 H2O (R12323, EC 1.14.15.36). Catalysed by sterol 14alpha-demethylase: 135500228.
Zymosterol <=> 5alpha-Cholest-8-en-3beta-ol. Zymosterol + NADPH + H+ <=> 5alpha-Cholest-8-en-3beta-ol + NADP+ (R07498, EC 1.3.1.72). Catalysed by Delta24-sterol reductase: 135487063.
Acyl-carrier protein + Malonyl-CoA <=> Malonyl-[acyl-carrier protein]. Malonyl-CoA + Acyl-carrier protein <=> CoA + Malonyl-[acyl-carrier protein] (R01626, EC 2.3.1.39). Catalysed by [acyl-carrier-protein] S-malonyltransferase: 135495904.
Acetyl-CoA + Oxaloacetate <=> Citrate. ATP + Citrate + CoA <=> ADP + Orthophosphate + Acetyl-CoA + Oxaloacetate (R00352, EC 2.3.3.8). Catalysed by ATP citrate (pro-S)-lyase: 135500120.
Acetyl-CoA <=> Malonyl-CoA. ATP + Acetyl-CoA + HCO3- <=> ADP + Orthophosphate + Malonyl-CoA (R00742, EC 6.4.1.2). Catalysed by acetyl-CoA carboxylase / biotin carboxylase 1: 135487588.
Acetaldehyde <=> Acetate. Acetaldehyde + NAD+ + H2O <=> Acetate + NADH + H+ (R00710, EC 1.2.1.3). Catalysed by aldehyde dehydrogenase (NAD+): 135482569, 135482854, 135487651, 135495338; aldehyde dehydrogenase family 9 member A1: 135500272; aldehyde dehydrogenase family 7 member A1: 135482481.
Propanoyl-CoA + Acetyl-CoA <=> 2-Methylacetoacetyl-CoA. Propanoyl-CoA + Acetyl-CoA <=> CoA + 2-Methylacetoacetyl-CoA (R00927, EC 2.3.1.16). Catalysed by acetyl-CoA acyltransferase 2: 135492212; acetyl-CoA acyltransferase: 135486027, 135493694.
cis-beta-D-Glucosyl-2-hydroxycinnamate <=> cis-2-Hydroxycinnamate. cis-beta-D-Glucosyl-2-hydroxycinnamate + H2O <=> cis-2-Hydroxycinnamate + D-Glucose (R04998, EC 3.2.1.21). Catalysed by beta-glucosidase: 135487892; beta-glucosidase: 135502385.
trans-Cinnamate <=> Cinnamoyl-CoA. ATP + trans-Cinnamate + CoA <=> AMP + Diphosphate + Cinnamoyl-CoA (R02255, EC 6.2.1.12). Catalysed by 4-coumarate--CoA ligase: 135484270, 135484756, 135485270.
Acetaldehyde <=> Acetate. Acetaldehyde + NADP+ + H2O <=> Acetate + NADPH + H+ (R00711, EC 1.2.1.5). Catalysed by aldehyde dehydrogenase (NAD(P)+): 135492275.
Very-long-chain acyl-CoA + Malonyl-CoA <=> Very-long-chain 3-oxoacyl-CoA. Very-long-chain acyl-CoA + Malonyl-CoA <=> Very-long-chain 3-oxoacyl-CoA + CO2 + CoA (R10825, EC 2.3.1.199). Catalysed by elongation of very long chain fatty acids protein 6: 135491066; elongation of very long chain fatty acids protein 4: 135482674, 135485872, 135488013, 135492167, 135492272, 135499013, 135499036, 135499057; elongation of very long chain fatty acids protein 7: 135485900, 135485901.
Malonyl-CoA <=> Dodecanoyl-[acyl-carrier protein]. Malonyl-CoA + Acetyl-CoA <=> Dodecanoyl-[acyl-carrier protein] (R11671). Catalysed by [acyl-carrier-protein] S-malonyltransferase: 135495904.
4-Hydroxybenzoate + all-trans-Nonaprenyl diphosphate <=> 3-Nonaprenyl-4-hydroxybenzoate. all-trans-Nonaprenyl diphosphate + 4-Hydroxybenzoate <=> Diphosphate + 3-Nonaprenyl-4-hydroxybenzoate (R07273, EC 2.5.1.39). Catalysed by 4-hydroxybenzoate polyprenyltransferase: 135493187.
(9Z,12Z,15Z)-Octadecatrienoic acid <=> Stearidonic acid. (9Z,12Z,15Z)-Octadecatrienoic acid + Reduced acceptor + Oxygen <=> Stearidonic acid + Acceptor + 2 H2O (R07861, EC 1.14.19.-). Catalysed by acyl-CoA 6-desaturase (Delta-6 desaturase): 135483848, 135499632, 135499848.
L-Aspartate <=> Oxaloacetate. L-Aspartate + 2-Oxoglutarate <=> Oxaloacetate + L-Glutamate (R00355, EC 2.6.1.1). Catalysed by aspartate aminotransferase, cytoplasmic: 135489223, 135497942; aspartate aminotransferase, mitochondrial: 135495655.
Pyruvate <=> Phosphoenolpyruvate. ATP + Pyruvate <=> ADP + Phosphoenolpyruvate (R00200, EC 2.7.1.40). Catalysed by pyruvate kinase: 135498580.
Pyruvate <=> Acetyl-CoA. Pyruvate + CoA + NAD+ <=> Acetyl-CoA + CO2 + NADH + H+ (R00209, EC 1.2.1.104). Catalysed by pyruvate dehydrogenase E1 component subunit alpha: 135494500; pyruvate dehydrogenase E1 component subunit beta: 135490758; dihydrolipoyl dehydrogenase: 135490629; pyruvate dehydrogenase E2 component (dihydrolipoyllysine-residue acetyltransferase): 135502897.
Oxaloacetate <=> Phosphoenolpyruvate. GTP + Oxaloacetate <=> GDP + Phosphoenolpyruvate + CO2 (R00431, EC 4.1.1.32). Catalysed by phosphoenolpyruvate carboxykinase (GTP): 135495401.
Oxaloacetate <=> Phosphoenolpyruvate. ITP + Oxaloacetate <=> IDP + Phosphoenolpyruvate + CO2 (R00726, EC 4.1.1.32). Catalysed by phosphoenolpyruvate carboxykinase (GTP): 135495401.
Caffeate <=> Caffeoyl-CoA. ATP + Caffeate + CoA <=> AMP + Diphosphate + Caffeoyl-CoA (R01943, EC 6.2.1.12). Catalysed by 4-coumarate--CoA ligase: 135484270, 135484756, 135485270.
Ferulate <=> Feruloyl-CoA. ATP + Ferulate + CoA <=> AMP + Diphosphate + Feruloyl-CoA (R02194, EC 6.2.1.12). Catalysed by 4-coumarate--CoA ligase: 135484270, 135484756, 135485270.
Sinapyl alcohol <=> Syringyl lignin (R03919, EC 1.11.1.7). Catalysed by peroxiredoxin 6: 135501197.
Sinapate <=> Sinapoyl-CoA. ATP + Sinapate + CoA <=> AMP + Diphosphate + Sinapoyl-CoA (R02221, EC 6.2.1.12). Catalysed by 4-coumarate--CoA ligase: 135484270, 135484756, 135485270.
5-Hydroxyferulic acid <=> 5-Hydroxyferuloyl-CoA. 5-Hydroxyferulic acid + CoA + ATP <=> 5-Hydroxyferuloyl-CoA + AMP + Diphosphate (R06583, EC 6.2.1.12). Catalysed by 4-coumarate--CoA ligase: 135484270, 135484756, 135485270.
3,4-Dihydroxy-L-phenylalanine <=> Dopamine. 3,4-Dihydroxy-L-phenylalanine <=> Dopamine + CO2 (R02080, EC 4.1.1.28). Catalysed by aromatic-L-amino-acid/L-tryptophan decarboxylase: 135501098.
Dopamine <=> 3,4-Dihydroxyphenylacetaldehyde. Dopamine + H2O + Oxygen <=> 3,4-Dihydroxyphenylacetaldehyde + Ammonia + Hydrogen peroxide (R04300, EC 1.4.3.4). Catalysed by monoamine oxidase: 135486065, 135492650, 135495336.
L-Tyrosine <=> 3-(4-Hydroxyphenyl)pyruvate. L-Tyrosine + H2O + Oxygen <=> 3-(4-Hydroxyphenyl)pyruvate + Ammonia + Hydrogen peroxide (R00729, EC 1.4.3.2). Catalysed by L-amino-acid oxidase: 135484249.
L-Tyrosine <=> 3,4-Dihydroxy-L-phenylalanine. L-Tyrosine + Oxygen <=> 3,4-Dihydroxy-L-phenylalanine + H2O (R00731, EC 1.14.18.1). Catalysed by tyrosinase: 135487855.
L-Tyrosine <=> 3-(4-Hydroxyphenyl)pyruvate. L-Tyrosine + 2-Oxoglutarate <=> 3-(4-Hydroxyphenyl)pyruvate + L-Glutamate (R00734, EC 2.6.1.1, 2.6.1.5). Catalysed by tyrosine aminotransferase: 135495950; aspartate aminotransferase, cytoplasmic: 135489223, 135497942; aspartate aminotransferase, mitochondrial: 135495655.
L-Tyrosine <=> Tyramine. L-Tyrosine <=> Tyramine + CO2 (R00736, EC 4.1.1.28). Catalysed by aromatic-L-amino-acid/L-tryptophan decarboxylase: 135501098.
Tyramine <=> Dopamine. Tyramine + Oxygen + NADH + H+ <=> Dopamine + NAD+ + H2O (R02383, EC 1.14.18.1). Catalysed by tyrosinase: 135487855.
L-Tyrosine <=> 3,4-Dihydroxy-L-phenylalanine. L-Tyrosine + Tetrahydrobiopterin + Oxygen <=> 3,4-Dihydroxy-L-phenylalanine + 4a-Hydroxytetrahydrobiopterin (R07212, EC 1.14.16.2). Catalysed by tyrosine 3-monooxygenase: 135487650.
Coniferyl alcohol <=> Guaiacyl lignin (R02596, EC 1.11.1.7). Catalysed by peroxiredoxin 6: 135501197.
4-Coumaryl alcohol <=> p-Hydroxyphenyl lignin (R04007, EC 1.11.1.7). Catalysed by peroxiredoxin 6: 135501197.
Dimethylallyl diphosphate <=> tRNA containing 6-isopentenyladenosine. Dimethylallyl diphosphate + tRNA adenine <=> Diphosphate + tRNA containing 6-isopentenyladenosine (R01122, EC 2.5.1.75). Catalysed by tRNA dimethylallyltransferase: 135487211.
Menaquinol <=> 2,3-Epoxymenaquinone. 2,3-Epoxymenaquinone + Gla protein + H2O <=> Menaquinol + Gla protein precursor + CO2 + Oxygen (R09991, EC 4.1.1.90). Catalysed by vitamin K-dependent gamma-carboxylase: 135483141.
Menaquinone <=> 2,3-Epoxymenaquinone. 2,3-Epoxymenaquinone + Dithiothreitol <=> Menaquinone + Oxidized dithiothreitol + H2O (R09992, EC 1.17.4.4). Catalysed by vitamin-K-epoxide reductase (warfarin-sensitive): 135500352.
Phylloquinone <=> Vitamin K1 epoxide. Phylloquinone + Oxidized dithiothreitol + H2O <=> Vitamin K1 epoxide + Dithiothreitol (R03511, EC 1.17.4.4). Catalysed by vitamin-K-epoxide reductase (warfarin-sensitive): 135500352.
Phylloquinol <=> Vitamin K1 epoxide. Gla protein + Vitamin K1 epoxide + H2O <=> Gla protein precursor + Phylloquinol + CO2 + Oxygen (R05144, EC 4.1.1.90). Catalysed by vitamin K-dependent gamma-carboxylase: 135483141.
L-Histidine <=> Histamine. L-Histidine <=> Histamine + CO2 (R01167, EC 4.1.1.22). Catalysed by histidine decarboxylase: 135498720.
L-Glutamate <=> 2-Oxoglutarate. 2 L-Glutamate + NAD+ <=> L-Glutamine + 2-Oxoglutarate + NADH + H+ (R00093, EC 1.4.1.14). Catalysed by glutamate synthase (NADH): 135487499.
2-Oxoglutarate <=> Succinyl-CoA. 2-Oxoglutarate + CoA + NAD+ <=> Succinyl-CoA + CO2 + NADH + H+ (R08549, EC 1.2.1.105). Catalysed by 2-oxoglutarate dehydrogenase E1 component: 135488960; dihydrolipoyl dehydrogenase: 135490629; 2-oxoglutarate dehydrogenase E2 component (dihydrolipoamide succinyltransferase): 135485529.
L-Glutamate <=> L-Glutamyl 5-phosphate. ATP + L-Glutamate <=> ADP + L-Glutamyl 5-phosphate (R00239, EC 2.7.2.11). Catalysed by delta-1-pyrroline-5-carboxylate synthetase: 135489855.
Uroporphyrinogen I <=> Coproporphyrinogen I. Uroporphyrinogen I <=> Coproporphyrinogen I + 4 CO2 (R04972, EC 4.1.1.37). Catalysed by uroporphyrinogen decarboxylase: 135486094.
Coproporphyrinogen III <=> Coproporphyrin III. Coproporphyrinogen III + 3 Oxygen <=> Coproporphyrin III + 3 Hydrogen peroxide (R04178, EC 1.3.3.15). Catalysed by protoporphyrinogen/coproporphyrinogen III oxidase: 135502119.
Heme <=> Heme O. Heme + H2O + trans,trans-Farnesyl diphosphate <=> Heme O + Diphosphate (R07411, EC 2.5.1.141). Catalysed by heme o synthase: 135485858.
Heme O <=> Heme A. Heme O + H2O + 2 Acceptor <=> Heme A + 2 Reduced acceptor (R07412, EC 1.17.99.9). Catalysed by heme a synthase: 135489068.
3-Phospho-D-glycerate <=> 3-Phospho-D-glyceroyl phosphate. ATP + 3-Phospho-D-glycerate <=> ADP + 3-Phospho-D-glyceroyl phosphate (R01512, EC 2.7.2.3). Catalysed by phosphoglycerate kinase: 135493253.
3-Phospho-D-glycerate <=> 3-Phosphonooxypyruvate. 3-Phospho-D-glycerate + NAD+ <=> 3-Phosphonooxypyruvate + NADH + H+ (R01513, EC 1.1.1.95). Catalysed by D-3-phosphoglycerate dehydrogenase / 2-oxoglutarate reductase: 135500472.
L-Serine <=> Pyruvate. L-Serine <=> Pyruvate + Ammonia (R00220, EC 4.3.1.17, 4.3.1.19). Catalysed by threonine dehydratase: 135487006; L-serine/L-threonine ammonia-lyase: 135483261.
L-Serine <=> O-Phospho-L-serine. O-Phospho-L-serine + H2O <=> L-Serine + Orthophosphate (R00582, EC 3.1.3.3). Catalysed by phosphoserine phosphatase: 135483899.
O-Phospho-L-serine <=> 3-Phosphonooxypyruvate. O-Phospho-L-serine + 2-Oxoglutarate <=> 3-Phosphonooxypyruvate + L-Glutamate (R04173, EC 2.6.1.52). Catalysed by phosphoserine aminotransferase: 135498913.
L-Serine <=> L-Cysteine. L-Serine + Hydrogen sulfide <=> L-Cysteine + H2O (R00891, EC 4.2.1.22). Catalysed by cystathionine beta-synthase: 135502476.
L-Serine <=> L-Cystathionine. L-Serine + L-Homocysteine <=> L-Cystathionine + H2O (R01290, EC 4.2.1.22). Catalysed by cystathionine beta-synthase: 135502476.
L-Cystathionine <=> L-Cysteine. L-Cystathionine + H2O <=> L-Cysteine + Ammonia + 2-Oxobutanoate (R01001, EC 4.4.1.1). Catalysed by cystathionine gamma-lyase: 135486241.
L-Cystathionine <=> L-Homocysteine. L-Cystathionine + H2O <=> L-Homocysteine + Ammonia + Pyruvate (R01286, EC 4.4.1.13). Catalysed by kynurenine---oxoglutarate transaminase / cysteine-S-conjugate beta-lyase / glutamine---phenylpyruvate transaminase: 135498544, 135498646, 135499107.
L-Homocysteine <=> L-Methionine. 5-Methyltetrahydrofolate + L-Homocysteine <=> Tetrahydrofolate + L-Methionine (R00946, EC 2.1.1.13). Catalysed by 5-methyltetrahydrofolate--homocysteine methyltransferase: 135485493.
2-Oxo-5-methylthiopentanoic acid <=> Homomethionine. 2-Oxo-5-methylthiopentanoic acid + L-Amino acid <=> Homomethionine + 2-Oxo acid (R08622, EC 2.6.1.-). Catalysed by branched-chain amino acid aminotransferase: 135492442.
L-Homocysteine <=> L-Methionine. Betaine + L-Homocysteine <=> N,N-Dimethylglycine + L-Methionine (R02821, EC 2.1.1.5). Catalysed by betaine-homocysteine S-methyltransferase: 135482447, 135484100, 135484156, 135485181, 135497945, 135498145, 135498158.
L-Homocysteine <=> L-Methionine. S-Methyl-L-methionine + L-Homocysteine <=> 2 L-Methionine (R11063, EC 2.1.1.10). Catalysed by homocysteine S-methyltransferase: 135494904.
D-Glycerate <=> 2-Phospho-D-glycerate. D-Glycerate + ATP <=> 2-Phospho-D-glycerate + ADP (R08572, EC 2.7.1.165). Catalysed by glycerate 2-kinase: 135491446.
2-Phospho-D-glycerate <=> Phosphoenolpyruvate. 2-Phospho-D-glycerate <=> Phosphoenolpyruvate + H2O (R00658, EC 4.2.1.11). Catalysed by enolase 1/2/3: 135496473; enolase 4: 135488999.
2-Phospho-D-glycerate <=> 3-Phospho-D-glycerate (R01518, EC 5.4.2.11). Catalysed by 2,3-bisphosphoglycerate-dependent phosphoglycerate mutase: 135489042.
Ammonia <=> L-Glutamine. L-Glutamine + H2O <=> L-Glutamate + Ammonia (R00256, EC 3.5.1.2, 6.3.5.5). Catalysed by glutaminase: 135503025; carbamoyl-phosphate synthase / aspartate carbamoyltransferase / dihydroorotase: 135487049.
L-Proline <=> (S)-1-Pyrroline-5-carboxylate. L-Proline + NAD+ <=> (S)-1-Pyrroline-5-carboxylate + NADH + H+ (R01248, EC 1.5.1.2). Catalysed by pyrroline-5-carboxylate reductase: 135503241.
L-Proline <=> (S)-1-Pyrroline-5-carboxylate. L-Proline + NADP+ <=> (S)-1-Pyrroline-5-carboxylate + NADPH + H+ (R01251, EC 1.5.1.2). Catalysed by pyrroline-5-carboxylate reductase: 135503241.
L-Proline <=> (S)-1-Pyrroline-5-carboxylate. L-Proline + Quinone <=> (S)-1-Pyrroline-5-carboxylate + Hydroquinone (R01253, EC 1.5.5.2). Catalysed by proline dehydrogenase: 135482723.
ATP + Glycerol <=> ADP + sn-Glycerol 3-phosphate (R00847, EC 2.7.1.30). Catalysed by glycerol kinase: 135496705.
ATP + Glycerone <=> ADP + Glycerone phosphate (R01011, EC 2.7.1.29). Catalysed by triose/dihydroxyacetone kinase / FAD-AMP lyase (cyclizing): 135484286.
ADP <=> ATP. ATP + H2O <=> ADP + Orthophosphate (R00086, EC 3.6.1.15, 3.6.1.5). Catalysed by apyrase: 135490044; nucleoside-triphosphatase: 135485429.
ATP + 1-Acylglycerol <=> ADP + 1-Acyl-sn-glycerol 3-phosphate (R02757, EC 2.7.1.94). Catalysed by acylglycerol kinase: 135493195.
Links 1-Acylglycerol and Glycerol. 1-Acylglycerol + H2O <=> Glycerol + Fatty acid (R01351, EC 3.1.1.23). Catalysed by acylglycerol lipase: 135491265; abhydrolase domain-containing protein 16A: 135501417.
Links Glycerol and D-Glyceraldehyde. Glycerol + NAD+ <=> D-Glyceraldehyde + NADH + H+ (R01036, EC 1.1.1.21). Catalysed by aldehyde reductase: 135489347, 135489348.
Links D-Glyceraldehyde and D-Glycerate. D-Glyceraldehyde + NAD+ + H2O <=> D-Glycerate + NADH + H+ (R01752, EC 1.2.1.3). Catalysed by aldehyde dehydrogenase (NAD+): 135482569, 135482854, 135487651, 135495338; aldehyde dehydrogenase family 9 member A1: 135500272; aldehyde dehydrogenase family 7 member A1: 135482481.
Links Triacylglycerol and 1,2-Diacyl-sn-glycerol. Triacylglycerol + H2O <=> 1,2-Diacyl-sn-glycerol + Fatty acid (R02250, EC 3.1.1.3). Catalysed by pancreatic triacylglycerol lipase: 135485981, 135486122; pancreatic lipase-related protein 1: 135486912; patatin-like phospholipase domain-containing protein 2: 135492452.
